# D-Amino acid metabolism - Hydrogenophaga sp. PBC
KEGG pathway hyb00470
Organism: Hydrogenophaga sp. PBC (Prokaryotes > Bacteria > Betaproteobacteria > Hydrogenophaga)
Derived from the reference map by orthology, which does not show that the pathway is active here.
Class: Metabolism > Metabolism of other amino acids

## Reactions
D-Ornithine <=> 5-Amino-2-oxopentanoic acid. D-Ornithine + 2-Oxo acid <=> 5-Amino-2-oxopentanoic acid + D-Amino acid (R02459, EC 2.6.1.21). Catalysed by D-alanine transaminase: Q5W_24955.
D-Arginine <=> 5-Guanidino-2-oxopentanoate. D-Arginine + 2-Oxo acid <=> 5-Guanidino-2-oxopentanoate + D-Amino acid (R02924, EC 2.6.1.21). Catalysed by D-alanine transaminase: Q5W_24955.
L-Alanine <=> D-Alanine (R00401, EC 5.1.1.1). Catalysed by alanine racemase: Q5W_21740.
D-Alanine <=> Pyruvate. D-Alanine + 2-Oxoglutarate <=> Pyruvate + D-Glutamate (R01148, EC 2.6.1.21). Catalysed by D-alanine transaminase: Q5W_24955.
D-Alanine => D-Alanyl-D-alanine. ATP + 2 D-Alanine <=> ADP + Orthophosphate + D-Alanyl-D-alanine (R01150, EC 6.3.2.4). Catalysed by D-alanine-D-alanine ligase: Q5W_16580.
D-Alanine <=> Pyruvate. D-Amino acid + Pyruvate <=> 2-Oxo acid + D-Alanine (R01344, EC 2.6.1.21). Catalysed by D-alanine transaminase: Q5W_24955.
D-Glutamine => D-Glutamate. D-Glutamine + H2O <=> D-Glutamate + Ammonia (R01579, EC 3.5.1.2). Catalysed by glutaminase: Q5W_10230.
D-Glutamate => UDP-N-acetylmuramoyl-L-alanyl-D-glutamate. ATP + UDP-N-acetylmuramoyl-L-alanine + D-Glutamate <=> ADP + Orthophosphate + UDP-N-acetylmuramoyl-L-alanyl-D-glutamate (R02783, EC 6.3.2.9). Catalysed by UDP-N-acetylmuramoylalanine--D-glutamate ligase: Q5W_16600.
L-Glutamate <=> D-Glutamate (R00260, EC 5.1.1.3). Catalysed by glutamate racemase: Q5W_09195.
D-Serine <=> Pyruvate. D-Serine <=> Pyruvate + Ammonia (R00221, EC 4.3.1.18). Catalysed by D-serine dehydratase: Q5W_24600.
D-Phenylalanine => Phenylpyruvate. D-Phenylalanine + H2O + Quinone <=> Phenylpyruvate + Ammonia + Hydroquinone (R01374, EC 1.4.5.1). Catalysed by D-amino-acid dehydrogenase: Q5W_12060, Q5W_20680, Q5W_22160.
D-Phenylalanine <=> Phenylpyruvate. D-Phenylalanine + 2-Oxoglutarate <=> Phenylpyruvate + D-Glutamate (R01582, EC 2.6.1.21). Catalysed by D-alanine transaminase: Q5W_24955.
D-Threonine <=> Acetaldehyde + Glycine. D-Threonine <=> Glycine + Acetaldehyde (R08195, EC 4.1.2.42). Catalysed by D-threonine aldolase: Q5W_00455.
LL-2,6-Diaminoheptanedioate <=> meso-2,6-Diaminoheptanedioate (R02735, EC 5.1.1.7). Catalysed by diaminopimelate epimerase: Q5W_16685.
meso-2,6-Diaminoheptanedioate => L-Lysine. meso-2,6-Diaminoheptanedioate <=> L-Lysine + CO2 (R00451, EC 4.1.1.20). Catalysed by diaminopimelate decarboxylase: Q5W_02150.
D-Lysine => 6-Amino-2-oxohexanoate. D-Lysine + 2-Oxo acid <=> 6-Amino-2-oxohexanoate + D-Amino acid (R02851, EC 2.6.1.21). Catalysed by D-alanine transaminase: Q5W_24955.
